Cardiolipin Biosynthesis CL(i-13:0/i-22:0/i-13:0/a-13:0) (SMP0060307, PW061257)

Organism: Homo sapiens
Category: Disease

Description:
Cardiolipin (CL) is an important component of the inner mitochondrial membrane where it constitutes about 20% of the total lipid composition. It is essential for the optimal function of numerous enzymes that are involved in mitochondrial energy metabolism. (Wikipedia) Cardiolipin biosynthesis occurs mainly in the mitochondria, but there also exists an alternative synthesis route for CDP-diacylglycerol that takes place in the endoplasmic reticulum. This second route may supplement this pathway. All membrane-localized enzymes are coloured dark green in the image. First, dihydroxyacetone phosphate (or glycerone phosphate) from glycolysis is used by the cytosolic enzyme glycerol-3-phosphate dehydrogenase [NAD(+)] to synthesize sn-glycerol 3-phosphate. Second, the mitochondrial outer membrane enzyme glycerol-3-phosphate acyltransferase esterifies an acyl-group to the sn-1 position of sn-glycerol 3-phosphate to form 1-acyl-sn-glycerol 3-phosphate (lysophosphatidic acid or LPA). Third, the enzyme 1-acyl-sn-glycerol-3-phosphate acyltransferase converts LPA into phosphatidic acid (PA or 1,2-diacyl-sn-glycerol 3-phosphate) by esterifying an acyl-group to the sn-2 position of the glycerol backbone. PA is then transferred to the inner mitochondrial membrane to continue cardiolipin synthesis. Fourth, magnesium-dependent phosphatidate cytidylyltransferase catalyzes the conversion of PA into CDP-diacylglycerol. Fifth, CDP-diacylglycerol--glycerol-3-phosphate 3-phosphatidyltransferase synthesizes phosphatidylglycerophosphate (PGP). Sixth, phosphatidylglycerophosphatase and protein-tyrosine phosphatase dephosphorylates PGP to form phosphatidylglycerol (PG). Last, cardiolipin synthase catalyzes the synthesis of cardiolipin by transferring a phosphatidyl group from a second CDP-diacylglycerol to PG. It requires a divalent metal cation cofactor. Newly synthesized cardiolipins undergo remodeling, a process carried out by the enzyme tafazzin. A mutated tafazzin gene disrupts this post-synthetic remodeling and causes Barth syndrome (BTHS), an X-linked human disease (PMID: 16973164). BTHS patients seem to lack acyl specificity and consequently, many potential cardiolipin species can exist (PMID: 16226238).

Reactions:
1. NADH + Dihydroxyacetone phosphate + Hydrogen Ion => NAD + Glycerol 3-phosphate; enzyme: Glycerol-3-phosphate dehydrogenase [NAD(+)], cytoplasmic (GPD1)
2. Isotridecanoyl-CoA + Glycerol 3-phosphate => Coenzyme A + LPA(i-13:0/0:0); enzyme: Glycerol-3-phosphate acyltransferase 1, mitochondrial (GPAM)
3. LPA(i-13:0/0:0) + Isodocosanoyl-CoA => Coenzyme A + PA(i-13:0/i-22:0); enzyme: 1-acyl-sn-glycerol-3-phosphate acyltransferase epsilon (AGPAT5)
4. Cytidine triphosphate + PA(i-13:0/i-22:0) => CDP-DG(i-13:0/i-22:0) + Pyrophosphate; enzyme: Phosphatidate cytidylyltransferase 2 (CDS2); EC 2.7.7.41
5. CDP-DG(i-13:0/i-22:0) + Glycerol 3-phosphate => Cytidine monophosphate + PGP(i-13:0/i-22:0); enzyme: CDP-diacylglycerol--glycerol-3-phosphate 3-phosphatidyltransferase, mitochondrial (PGS1); EC 2.7.8.5
6. Water + PGP(i-13:0/i-22:0) => PG(i-13:0/i-22:0) + Phosphate; enzyme: Phosphatidylglycerophosphatase and protein-tyrosine phosphatase 1 (PTPMT1)
7. PG(i-13:0/i-22:0) + CDP-DG(i-13:0/a-13:0) => Cytidine monophosphate + CL(i-13:0/i-22:0/i-13:0/a-13:0); enzyme: Cardiolipin synthase (CRLS1)

Linked pathways:
Glycolysis via Dihydroxyacetone phosphate

Proteins:
Phosphatidate cytidylyltransferase 2 (CDS2, O95674); Cardiolipin synthase (CRLS1, Q9UJA2); CDP-diacylglycerol--glycerol-3-phosphate 3-phosphatidyltransferase, mitochondrial (PGS1, Q32NB8); Glycerol-3-phosphate acyltransferase 1, mitochondrial (GPAM, Q9HCL2); Glycerol-3-phosphate dehydrogenase [NAD(+)], cytoplasmic (GPD1, P21695); Phosphatidylglycerophosphatase and protein-tyrosine phosphatase 1 (PTPMT1, Q8WUK0); 1-acyl-sn-glycerol-3-phosphate acyltransferase epsilon (AGPAT5, Q9NUQ2)

Metabolites:
CDP-DG(i-13:0/a-13:0); CDP-DG(i-13:0/i-22:0); CL(i-13:0/i-22:0/i-13:0/a-13:0); Coenzyme A; Cytidine monophosphate; Cytidine triphosphate; Dihydroxyacetone phosphate; Glycerol 3-phosphate; Hydrogen Ion; Isodocosanoyl-CoA; Isotridecanoyl-CoA; LPA(i-13:0/0:0); NAD; NADH; PA(i-13:0/i-22:0); PG(i-13:0/i-22:0); PGP(i-13:0/i-22:0); Phosphate; Pyrophosphate; Water

References:
PMID 16678169, PMID 21173190, PMID 22409430, PMID 18238778, PMID 16460752, PMID 24549054, PMID 7772607, PMID 14702039, PMID 17974005